1507806.50 (emmamglass/PATHGENN): Propanoate metabolism
Organism: Campylobacter fetus subsp. testudinum
5 reactions and 6 genes.
The model file names no subsystems; reactions are grouped by the subsystem or pathway that their identifiers have in BiGG, VMH, KEGG or MetaCyc, so a group may be only a fragment of its pathway.
Gene identifiers with a prefix, such as camp:CFT03427_0977, appear to be sequence matches in KEGG and can belong to other species.

1. 2-Methylisocitrate Dehydratase, EC 4.2.1.99
   cis-2-Methylaconitate + H2O <-> Methylisocitrate  (cytosol)
   Genes: camp:CFT03427_0977

2. R02528, EC 1.1.1.-
   2-Oxopropanal + NADPH + H+ <-> Acetol + NADP  (cytosol)
   Genes: cfp:CR44_06375 or camp:CFT03427_0230

3. 1-Aminocyclopropane-1-Carboxylate Deaminase, EC 3.5.99.7, 4.1.99.4-
   1-Aminocyclopropane-1-carboxylate + H2O <-> NH3 + 2-Oxobutyrate  (cytosol)
   Genes: cfp:CR44_02655

4. ATP:propanoate phosphotransferase, EC 2.7.2.1, 2.7.2.15
   Propionate + ATP <-> Propionyl phosphate + ADP  (cytosol)
   Genes: camp:CFT03427_0806

5. PTAALT-RXN, EC 2.3.1.-, 2.3.1.222, 2.3.1.8
   Propionyl-CoA + Phosphate <-> CoA + Propionyl phosphate  (cytosol)
   Genes: camp:CFT03427_0807